# Cardiolipin Biosynthesis CL(18:0/22:6(4Z,7Z,10Z,13Z,16Z,19Z)/18:0/22:5(7Z,10Z,13Z,16Z,19Z)) (SMP0213675)

Organism: Homo sapiens
Category: Metabolite Pathway / Metabolic

## Summary
Cardiolipin (CL) is an important component of the inner mitochondrial membrane where it constitutes about 20% of the total lipid composition. It is essential for the optimal function of numerous enzymes that are involved in mitochondrial energy metabolism (Wikipedia). Cardiolipin biosynthesis occurs mainly in the mitochondria, but there also exists an alternative synthesis route for CDP-diacylglycerol that takes place in the endoplasmic reticulum. This second route may supplement this pathway. All membrane-localized enzymes are coloured dark green in the image. First, dihydroxyacetone phosphate (or glycerone phosphate) from glycolysis is used by the cytosolic enzyme glycerol-3-phosphate dehydrogenase [NAD(+)] to synthesize sn-glycerol 3-phosphate. Second, the mitochondrial outer membrane enzyme glycerol-3-phosphate acyltransferase esterifies an acyl-group to the sn-1 position of sn-glycerol 3-phosphate to form 1-acyl-sn-glycerol 3-phosphate (lysophosphatidic acid or LPA). Third, the enzyme 1-acyl-sn-glycerol-3-phosphate acyltransferase converts LPA into phosphatidic acid (PA or 1,2-diacyl-sn-glycerol 3-phosphate) by esterifying an acyl-group to the sn-2 position of the glycerol backbone. PA is then transferred to the inner mitochondrial membrane to continue cardiolipin synthesis. Fourth, magnesium-dependent phosphatidate cytidylyltransferase catalyzes the conversion of PA into CDP-diacylglycerol. Fifth, CDP-diacylglycerol--glycerol-3-phosphate 3-phosphatidyltransferase synthesizes phosphatidylglycerophosphate (PGP). Sixth, phosphatidylglycerophosphatase and protein-tyrosine phosphatase dephosphorylates PGP to form phosphatidylglycerol (PG). Last, cardiolipin synthase catalyzes the synthesis of cardiolipin by transferring a phosphatidyl group from a second CDP-diacylglycerol to PG. It requires a divalent metal cation cofactor.

## Proteins
Glycerol-3-phosphate dehydrogenase [NAD(+)], cytoplasmic (GPD1, P21695); 1-Acyl-sn-glycerol-3-phosphate acyltransferase epsilon (AGPAT5, Q9NUQ2); Phosphatidate cytidylyltransferase 2 (CDS2, O95674); CDP-diacylglycerol--glycerol-3-phosphate 3-phosphatidyltransferase, mitochondrial (PGS1, Q32NB8); Phosphatidylglycerophosphatase and protein-tyrosine phosphatase 1 (PTPMT1, Q8WUK0); Cardiolipin synthase (CRLS1, Q9UJA2); Glycerol-3-phosphate acyltransferase

## Genes in the diagram
GPAM

## Metabolites
CDP-DG(18:0/22:5(7Z,10Z,13Z,16Z,19Z)); CDP-DG(18:0/22:6(4Z,7Z,10Z,13Z,16Z,19Z)); Coenzyme A; Cytidine monophosphate; Cytidine triphosphate; Dihydroxyacetone phosphate; Docosahexaenoyl-CoA; Glycerol 3-phosphate; Heptadecanoyl-CoA; Hydrogen Ion; LysoPA(18:0/0:0); NAD; NADH; PA(18:0/22:6(4Z,7Z,10Z,13Z,16Z,19Z)); PG(16:0/16:0); PGP(18:0/22:6(4Z,7Z,10Z,13Z,16Z,19Z)); Phosphate; Pyrophosphate; Water

## Reactions among these elements
1. Dihydroxyacetone phosphate + NADH => Glycerol 3-phosphate + NAD; enzyme: Glycerol-3-phosphate dehydrogenase [NAD(+)], cytoplasmic (GPD1)
2. LysoPA(18:0/0:0) + Docosahexaenoyl-CoA => PA(18:0/22:6(4Z,7Z,10Z,13Z,16Z,19Z)) + Coenzyme A; enzyme: 1-Acyl-sn-glycerol-3-phosphate acyltransferase epsilon (AGPAT5)
3. Cytidine triphosphate + PA(18:0/22:6(4Z,7Z,10Z,13Z,16Z,19Z)) => Pyrophosphate + CDP-DG(18:0/22:6(4Z,7Z,10Z,13Z,16Z,19Z)); enzyme: Phosphatidate cytidylyltransferase 2 (CDS2)
4. CDP-DG(18:0/22:6(4Z,7Z,10Z,13Z,16Z,19Z)) + Glycerol 3-phosphate => PGP(18:0/22:6(4Z,7Z,10Z,13Z,16Z,19Z)) + Cytidine monophosphate; enzyme: CDP-diacylglycerol--glycerol-3-phosphate 3-phosphatidyltransferase, mitochondrial (PGS1)

## References
PMID 16678169, PMID 21173190, PMID 22409430, PMID 18238778, PMID 24549054, PMID 7772607, PMID 14702039, PMID 17974005